One subsystem of GintestinalisAssemblageBGS (maureencarey/paradigm), a genome-scale metabolic model of an organism or community that the file does not name: 6 reactions and 4 genes.
The model file names no subsystems; reactions are grouped by the subsystem or pathway that their identifiers have in BiGG, VMH, KEGG or MetaCyc, so a group may be only a fragment of its pathway.

1. Inorganic triphosphatase, EC 3.6.1.25
   H2O + Inorganic triphosphate → H+ + Phosphate + Diphosphate  (cytosol)
   Genes: GL50581_4352-t26_1-p1

2. Inorganic diphosphatase, EC 3.6.1.1
   H2O + Diphosphate → H+ + 2 Phosphate  (cytosol)
   Genes: GL50581_4352-t26_1-p1 or GL50581_4366-t26_1-p1

3. Malate synthase, EC 2.3.3.9
   Acetyl-CoA + Glyoxylate + H2O → CoA + H+ + L-Malate  (cytosol)

4. Malic enzyme (NAD), EC 1.1.1.39, 1.1.1.38
   L-Malate + NAD+ → CO2 + NADH + Pyruvate  (cytosol)
   Genes: GL50581_4231-t26_1-p1

5. Phosphoenolpyruvate carboxykinase, EC 4.1.1.49
   ATP + Oxaloacetate → ADP + CO2 + Phosphoenolpyruvate  (cytosol)
   Genes: GL50581_2131-t26_1-p1

6. Phosphoenolpyruvate carboxylase, EC 4.1.1.31
   CO2 + H2O + Phosphoenolpyruvate → H+ + Oxaloacetate + Phosphate  (cytosol)

Genes: GL50581_4231-t26_1-p1, GL50581_2131-t26_1-p1, GL50581_4352-t26_1-p1, GL50581_4366-t26_1-p1

Subsystem: Anaplerotic Reactions